One subsystem of 908937.9 (emmamglass/PATHGENN), a genome-scale metabolic model of Prevotella dentalis DSM 3688: 9 reactions and 11 genes.
The model file names no subsystems; reactions are grouped by the subsystem or pathway that their identifiers have in BiGG, VMH, KEGG or MetaCyc, so a group may be only a fragment of its pathway.
Gene identifiers with a prefix, such as pdt:Prede_1465, appear to be sequence matches in KEGG and can belong to other species.

- Succinate + Q ⇌ QH2 + Fumarate in the cytosol. Complex_II (EC 1.3.5.1), encoded by pdt:Prede_1465 or tped:TPE_2237 or pdt:Prede_1464 or caba:SBC2_75270 or pdt:Prede_1463.
- L-Malate ⇌ H2O + Fumarate in the cytosol. Fumarate Hydratase (EC 4.2.1.2), encoded by pdt:Prede_1530.
- NAD + L-Malate ⇌ NADH + Oxaloacetate + H+ in the cytosol. Malate Dehydrogenase (Nad) (EC 1.1.1.299, 1.1.1.37), encoded by pdt:Prede_0197.
- H2O + Acetyl-CoA + Oxaloacetate → CoA + H+ + Citrate in the cytosol. Citrate Synthase (EC 2.3.3.1, 2.3.3.16, 2.3.3.3), encoded by pdt:Prede_2250.
- Citrate ⇌ H2O + cis-Aconitate in the cytosol. Aconitate Hydratase (EC 4.2.1.3, 4.2.1.4), encoded by pdt:Prede_2249.
- cis-Aconitate + H2O ⇌ Isocitrate in the cytosol. Aconitate Hydratase, Cytoplasmic, Putative / Citrate Hydro-Lyase/Aconitase, Putative (EC 4.2.1.3), encoded by pdt:Prede_2249.
- NADP + Isocitrate ⇌ NADPH + H+ + Oxalosuccinate in the cytosol. Isocitrate:Nadp+ Oxidoreductase (EC 1.1.1.42), encoded by pdt:Prede_1103.
- Oxalosuccinate + H+ → CO2 + 2-Oxoglutarate in the cytosol. IDH (ambiguous) (EC 1.1.1.42, 4.1.1.-), encoded by pdt:Prede_1103.
- ATP + Pyruvate + H2CO3 → ADP + Phosphate + Oxaloacetate + H+ in the cytosol. Pyruvic Carboxylase (EC 6.4.1.1), encoded by pdt:Prede_1608.

Genes: pdt:Prede_2249, pdt:Prede_1465, tped:TPE_2237, pdt:Prede_1464, caba:SBC2_75270, pdt:Prede_1463, pdt:Prede_1530, pdt:Prede_1103, pdt:Prede_0197, pdt:Prede_2250, pdt:Prede_1608

Subsystem: Citrate cycle (TCA cycle)